One subsystem of model_Bpertussis_diamond_auto (BioSystemsUM/merlinv4_paper), a genome-scale metabolic model of an organism or community that the file does not name: 36 reactions and 21 genes.

1. UDP-glucose + H2O <=> UMP + D-Glucose 1-phosphate, EC 3.6.1.9, 3.6.1.8, 3.6.1.45
   H2O + UDP-glucose <-> D-Glucose 1-phosphate + UMP  (inside)
   Genes: BP2314
   KEGG R00287

2. Orotidine 5'-phosphate <=> UMP + CO2, EC 4.1.1.23
   Orotidine 5'-phosphate <-> UMP + CO2  (inside)
   Genes: BP3490
   KEGG R00965

3. UMP + H2O <=> Uridine + Orthophosphate, EC 3.1.3.5
   H2O + UMP <-> Uridine + Orthophosphate  (inside)
   Genes: BP1719
   KEGG R00963

4. ATP + UMP <=> ADP + UDP, EC 2.7.4.4, 2.7.4.22, 2.7.4.14
   ATP + UMP <-> ADP + UDP  (inside)
   Genes: BP1421
   KEGG R00158

5. UTP + H2O <=> UMP + Diphosphate, EC 3.6.1.9, 3.6.1.8
   H2O + UTP <-> Diphosphate + UMP  (inside)
   Genes: BP2314
   KEGG R00662

6. UMP + Diphosphate <=> Uracil + 5-Phospho-alpha-D-ribose 1-diphosphate, EC 2.4.2.9
   Diphosphate + UMP <-> Uracil + 5-Phospho-alpha-D-ribose 1-diphosphate  (inside)
   Genes: BP1052
   KEGG R00966

7. Deoxyuridine + Orthophosphate <=> Uracil + 2-Deoxy-D-ribose 1-phosphate, EC 2.4.2.1, 2.4.2.2, 2.4.2.3, 2.4.2.4
   Deoxyuridine + Orthophosphate <-> Uracil + 2-Deoxy-D-ribose 1-phosphate  (inside)
   Genes: BP1148
   KEGG R02484

8. Orotidine 5'-phosphate + Diphosphate <=> Orotate + 5-Phospho-alpha-D-ribose 1-diphosphate, EC 2.4.2.10
   Diphosphate + Orotidine 5'-phosphate <-> Orotate + 5-Phospho-alpha-D-ribose 1-diphosphate  (inside)
   Genes: BP0370
   KEGG R01870

9. (Z)-3-Ureidoacrylate peracid + NADH + H+ <=> Ureidoacrylate + NAD+ + H2O
   H+ + NADH + (Z)-3-Ureidoacrylate peracid <-> H2O + NAD+ + Ureidoacrylate  (inside)
   KEGG R09981

10. 2 ATP + L-Glutamine + HCO3- + H2O <=> 2 ADP + Orthophosphate + L-Glutamate + Carbamoyl phosphate, EC 6.3.5.5
   H2O + 2 ATP + HCO3- + L-Glutamine <-> L-Glutamate + Carbamoyl phosphate + 2 ADP + Orthophosphate  (inside)
   Genes: BP1452 or BP1453
   KEGG R00575

11. ATP + UTP + L-Glutamine + H2O <=> ADP + Orthophosphate + CTP + L-Glutamate, EC 6.3.4.2
   H2O + UTP + ATP + L-Glutamine <-> L-Glutamate + ADP + Orthophosphate + CTP  (inside)
   Genes: BP2389
   KEGG R00573

12. ATP + UTP + Ammonia <=> ADP + Orthophosphate + CTP, EC 6.3.4.2
   UTP + Ammonia + ATP <-> ADP + Orthophosphate + CTP  (inside)
   Genes: BP2389
   KEGG R00571

13. CTP + H2O <=> CMP + Diphosphate, EC 3.6.1.9, 3.6.1.8, 3.6.1.65
   H2O + CTP <-> Diphosphate + CMP  (inside)
   Genes: BP2314
   KEGG R00515

14. ATP + CDP <=> ADP + CTP, EC 2.7.4.6
   ATP + CDP <-> ADP + CTP  (inside)
   Genes: BP2202
   KEGG R00570

15. CTP + H2O <=> UTP + Ammonia, EC 3.5.4.13
   H2O + CTP <-> UTP + Ammonia  (inside)
   Genes: BP0185
   KEGG R00568

16. ATP + UDP <=> ADP + UTP, EC 2.7.4.6
   ATP + UDP <-> UTP + ADP  (inside)
   Genes: BP2202
   KEGG R00156

17. Carbamoyl phosphate + L-Aspartate <=> Orthophosphate + N-Carbamoyl-L-aspartate, EC 2.1.3.2
   L-Aspartate + Carbamoyl phosphate <-> N-Carbamoyl-L-aspartate + Orthophosphate  (inside)
   Genes: BP0321 or BP2562
   KEGG R01397

18. (S)-Dihydroorotate + H2O <=> N-Carbamoyl-L-aspartate, EC 3.5.2.3
   (S)-Dihydroorotate + H2O <-> N-Carbamoyl-L-aspartate  (inside)
   Genes: BP3035
   KEGG R01993

19. dCMP + H2O <=> Deoxycytidine + Orthophosphate, EC 3.1.3.89, 3.1.3.5
   H2O + dCMP <-> Deoxycytidine + Orthophosphate  (inside)
   Genes: BP1719
   KEGG R01664

20. 2'-Deoxy-5-hydroxymethylcytidine-5'-diphosphate + ATP <=> 2'-Deoxy-5-hydroxymethylcytidine-5'-triphosphate + ADP, EC 2.7.4.6
   2'-Deoxy-5-hydroxymethylcytidine-5'-diphosphate + ATP <-> 2'-Deoxy-5-hydroxymethylcytidine-5'-triphosphate + ADP  (inside)
   Genes: BP2202
   KEGG R00139

21. CMP + H2O <=> Cytidine + Orthophosphate, EC 3.1.3.91, 3.1.3.5
   H2O + CMP <-> Orthophosphate + Cytidine  (inside)
   Genes: BP1719
   KEGG R00511

22. ATP + dCMP <=> ADP + dCDP, EC 2.7.4.25, 2.7.4.14
   ATP + dCMP <-> ADP + dCDP  (inside)
   Genes: BP0949
   KEGG R01665

23. ATP + dCDP <=> ADP + dCTP, EC 2.7.4.6
   ATP + dCDP <-> dCTP + ADP  (inside)
   Genes: BP2202
   KEGG R02326

24. dCTP + H2O <=> dUTP + Ammonia, EC 3.5.4.13
   H2O + dCTP <-> Ammonia + dUTP  (inside)
   Genes: BP0185
   KEGG R02325

25. ATP + dUDP <=> ADP + dUTP, EC 2.7.4.6
   ATP + dUDP <-> ADP + dUTP  (inside)
   Genes: BP2202
   KEGG R02331

26. dUTP + H2O <=> dUMP + Diphosphate, EC 3.6.1.23
   H2O + dUTP <-> Diphosphate + dUMP  (inside)
   Genes: BP2578
   KEGG R02100

27. dUMP + 5,10-Methylenetetrahydrofolate <=> Dihydrofolate + dTMP, EC 2.1.1.45
   dUMP + 5,10-Methylenetetrahydrofolate <-> Dihydrofolate + dTMP  (inside)
   Genes: BP3154
   KEGG R02101

28. dTTP + H2O <=> dTMP + Diphosphate, EC 3.6.1.9
   H2O + dTTP <-> Diphosphate + dTMP  (inside)
   Genes: BP2314
   KEGG R11323

29. ATP + dTMP <=> ADP + dTDP, EC 2.7.4.9, 2.7.4.12
   ATP + dTMP <-> ADP + dTDP  (inside)
   Genes: BP1847
   KEGG R02094

30. ATP + dTDP <=> ADP + dTTP, EC 2.7.4.6
   ATP + dTDP <-> ADP + dTTP  (inside)
   Genes: BP2202
   KEGG R02093

31. dTMP + H2O <=> Thymidine + Orthophosphate, EC 3.1.3.89, 3.1.3.5, 3.1.3.35
   H2O + dTMP <-> Thymidine + Orthophosphate  (inside)
   Genes: BP1719
   KEGG R01569

32. ATP + dUMP <=> ADP + dUDP, EC 2.7.4.4, 2.7.4.9
   ATP + dUMP <-> ADP + dUDP  (inside)
   Genes: BP1847
   KEGG R02098

33. dUDP + Thioredoxin disulfide + H2O <=> Thioredoxin + UDP, EC 1.17.4.1
   H2O + dUDP + Thioredoxin disulfide <-> UDP + Thioredoxin  (inside)
   Genes: BP2983 or BP2984
   KEGG R02018

34. dCDP + Thioredoxin disulfide + H2O <=> Thioredoxin + CDP, EC 1.17.4.1
   H2O + dCDP + Thioredoxin disulfide <-> CDP + Thioredoxin  (inside)
   Genes: BP2984 or BP2983
   KEGG R02024

35. ATP + CMP <=> ADP + CDP, EC 2.7.4.25, 2.7.4.14
   CMP + ATP <-> ADP + CDP  (inside)
   Genes: BP0949
   KEGG R00512

36. dUMP + H2O <=> Deoxyuridine + Orthophosphate, EC 3.1.3.89, 3.1.3.5
   H2O + dUMP <-> Deoxyuridine + Orthophosphate  (inside)
   Genes: BP1719
   KEGG R02102

Subsystem: Pyrimidine metabolism